Organism: Rattus norvegicus
Category: Metabolic

Description:
A triglyceride (TG, triacylglycerol, TAG, or triacylglyceride) is an ester derived from glycerol and three fatty acids. Triglycerides are the main constituents of body fat in humans and other animals, as well as vegetable fat. They are also present in the blood to enable the bidirectional transference of adipose fat and blood glucose from the liver, and are a major component of human skin oils (Wikipedia). De novo biosynthesis of triglycerides is also known as the phosphatidic acid pathway, and it is mainly associated with the liver and adipose tissue. All membrane-localized enzymes are coloured dark green in the image. First, dihydroxyacetone phosphate (or glycerone phosphate) from glycolysis is used by the cytosolic enzyme glycerol-3-phosphate dehydrogenase [NAD(+)] to synthesize sn-glycerol 3-phosphate. Second, the mitochondrial outer membrane enzyme glycerol-3-phosphate acyltransferase esterifies an acyl-group to the sn-1 position of sn-glycerol 3-phosphate to form 1-acyl-sn-glycerol 3-phosphate (lysophosphatidic acid or LPA). The next three steps are localized to the endoplasmic reticulum membrane. The enzyme 1-acyl-sn-glycerol-3-phosphate acyltransferase converts LPA into phosphatidic acid (1,2-diacyl-sn-glycerol 3-phosphate) by esterifying an acyl-group to the sn-2 position of the glycerol backbone. Next, magnesium-dependent phosphatidate phosphatase catalyzes the conversion of phosphatidic acid into diacylglycerol. Last, the enzyme diacylglycerol O-acyltransferase synthesizes triacylglycerol from diacylglycerol and a fatty acyl-CoA.

Reactions and transport:
1. NADH + Dihydroxyacetone phosphate + Hydrogen Ion => NAD + Glycerol 3-phosphate; enzyme: Glycerol-3-phosphate dehydrogenase [NAD(+)], cytoplasmic (Gpd1l)
2. Anteisopentacosanoyl-CoA + Glycerol 3-phosphate => Coenzyme A + LPA(a-25:0/0:0); enzyme: Glycerol-3-phosphate acyltransferase 2, mitochondrial (Gpat2)
3. Transport: LPA(a-25:0/0:0) [Mitochondrial Outer Membrane] => LPA(a-25:0/0:0) [Endoplasmic Reticulum Membrane]
4. LPA(a-25:0/0:0) + Isododecanoyl-CoA => Coenzyme A + PA(a-25:0/i-12:0); enzyme: 1-acylglycerol-3-phosphate O-acyltransferase 1
5. Water + PA(a-25:0/i-12:0) => DG(a-25:0/i-12:0/0:0) + Phosphate; enzyme: Lipin 2
6. DG(a-25:0/i-12:0/0:0) + Isoheptadecanoyl-CoA => Coenzyme A + TG(a-25:0/i-12:0/i-17:0); enzyme: Diacylglycerol O-acyltransferase (Dgat1)

Linked pathways:
Glycolysis via Dihydroxyacetone phosphate

Proteins:
Glycerol-3-phosphate dehydrogenase [NAD(+)] (Gpd1l, D3ZAP9); Glycerol-3-phosphate acyltransferase 2, mitochondrial (Gpat2, D3ZI76); 1-acylglycerol-3-phosphate O-acyltransferase 1; Lipin 2; Diacylglycerol O-acyltransferase 1 (Dgat1, Q9ERM3)

Metabolites:
Anteisopentacosanoyl-CoA; Coenzyme A; DG(a-25:0/i-12:0/0:0); Dihydroxyacetone phosphate; Glycerol 3-phosphate; Hydrogen Ion; Isododecanoyl-CoA; Isoheptadecanoyl-CoA; LPA(a-25:0/0:0); NAD; NADH; PA(a-25:0/i-12:0); Phosphate; TG(a-25:0/i-12:0/i-17:0); Water

Pathway: De Novo Triacylglycerol Biosynthesis TG(a-25:0/i-12:0/i-17:0) (SMP0107164, PW108205)